One subsystem of ModelinRefCondition_s7p (SystemsBioinformatics/cbmpy), a genome-scale metabolic model of an organism or community that the file does not name: 44 reactions.
The model file names no subsystems; reactions are grouped by the subsystem or pathway that their identifiers have in BiGG, VMH, KEGG or MetaCyc, so a group may be only a fragment of its pathway.

1. calcium (Ca+2) transport via diffusion (extracellular to periplasm), EC 3.6.3.8
   Calcium [extracellular space] <=> Calcium [periplasm]

2. L-glutamate transport via diffusion (extracellular to periplasm)
   L-Glutamate [extracellular space] <=> L-Glutamate [periplasm]

3. Glycine transport via diffusion (extracellular to periplasm)
   Glycine [extracellular space] <=> Glycine [periplasm]

4. L-glutamine transport via diffusion (extracellular to periplasm)
   L-Glutamine [extracellular space] <=> L-Glutamine [periplasm]

5. iron (II) transport via diffusion (extracellular to periplasm)
   Fe2+ [extracellular space] <=> Fe2+ [periplasm]

6. molybdate transport via diffusion (extracellular to periplasm)
   Molybdate [extracellular space] <=> Molybdate [periplasm]

7. H2O transport via diffusion (extracellular to periplasm)
   H2O [extracellular space] <=> H2O [periplasm]

8. proton transport via diffusion (extracellular to periplasm)
   H+ [extracellular space] <=> H+ [periplasm]

9. Malate transport via diffusion (extracellular to periplasm)
   L-Malate [extracellular space] <=> L-Malate [periplasm]

10. pyruvate transport via diffusion (extracellular to periplasm)
   Pyruvate [extracellular space] <=> Pyruvate [periplasm]

11. alpha-ketoglutarate transport via diffusion (extracellular to periplasm)
   2-Oxoglutarate [extracellular space] <=> 2-Oxoglutarate [periplasm]

12. hydrogen transport
   H2 [extracellular space] <=> H2 [periplasm]

13. sucrose transport transport via diffusion (extracellular to periplasm)
   Sucrose [extracellular space] <=> Sucrose [periplasm]

14. glucose transport via diffusion (extracellular to periplasm)
   D-Glucose [extracellular space] <=> D-Glucose [periplasm]

15. L-leucine transport via diffusion (extracellular to periplasm)
   L-Leucine [extracellular space] <=> L-Leucine [periplasm]

16. copper (Cu+2) transport via diffusion (extracellular to periplasm)
   Cu2+ [extracellular space] <=> Cu2+ [periplasm]

17. L-alanine transport via diffusion (extracellular to periplasm)
   L-Alanine [extracellular space] <=> L-Alanine [periplasm]

18. ammonia transport via diffusion (extracellular to periplasm)
   Ammonium [extracellular space] <=> Ammonium [periplasm]

19. L-arginine transport via diffusion (extracellular to periplasm)
   L-Arginine [extracellular space] <=> L-Arginine [periplasm]

20. sulfate transport via diffusion (extracellular to periplasm)
   Sulfate [extracellular space] <=> Sulfate [periplasm]

21. spermidine transport via diffusion (extracellular to periplasm)
   Spermidine [extracellular space] <=> Spermidine [periplasm]

22. L-proline transport via diffusion (extracellular to periplasm)
   L-Proline [extracellular space] <=> L-Proline [periplasm]

23. putrescine transport via diffusion (extracellular to periplasm)
   Putrescine [extracellular space] <=> Putrescine [periplasm]

24. Ethanol transport via diffusion (extracellular to periplasm)
   Ethanol [extracellular space] <=> Ethanol [periplasm]

25. L-histidine transport via diffusion (extracellular to periplasm)
   L-Histidine [extracellular space] <=> L-Histidine [periplasm]

26. oxygen transport via diffusion (extracellular to periplasm)
   O2 [extracellular space] <=> O2 [periplasm]

27. iron (III) transport via diffusion (extracellular to periplasm)
   Fe3+ [extracellular space] <=> Fe3+ [periplasm]

28. acetate transport via diffusion (extracellular to periplasm)
   Acetate [extracellular space] <=> Acetate [periplasm]

29. Manganese (Mn+2) transport via diffusion (extracellular to periplasm)
   Mn2+ [extracellular space] <=> Mn2+ [periplasm]

30. sodium transport via diffusion (extracellular to periplasm)
   Sodium [extracellular space] <=> Sodium [periplasm]

31. L-lysine transport via diffusion (extracellular to periplasm)
   L-Lysine [extracellular space] <=> L-Lysine [periplasm]

32. Urea transport via diffusion (extracellular to periplasm)
   Urea [extracellular space] <=> Urea [periplasm]

33. nitrate transport via diffusion (extracellular to periplasm)
   Nitrate [extracellular space] <=> Nitrate [periplasm]

34. fumarate transport via diffusion (extracellular to periplasm)
   Fumarate [extracellular space] <=> Fumarate [periplasm]

35. D-fructose transport via diffusion (extracellular to periplasm)
   D-Fructose [extracellular space] <=> D-Fructose [periplasm]

36. cobalt (Co+2) transport via diffusion (extracellular to periplasm)
   Co2+ [extracellular space] <=> Co2+ [periplasm]

37. succinate transport via diffusion (extracellular to periplasm)
   Succinate [extracellular space] <=> Succinate [periplasm]

38. Cyanate transport via diffusion (extracellular to periplasm)
   Cyanate [extracellular space] <=> Cyanate [periplasm]

39. phosphate transport via diffusion (extracellular to periplasm)
   Phosphate [extracellular space] <=> Phosphate [periplasm]

40. citrate transport via diffusion (extracellular to periplasm)
   Citrate [extracellular space] <=> Citrate [periplasm]

41. L-serine transport via diffusion (extracellular to periplasm)
   L-Serine [extracellular space] <=> L-Serine [periplasm]

42. CO2 transport via diffusion (extracellular to periplasm)
   CO2 [extracellular space] <=> CO2 [periplasm]

43. zinc (Zn+2) transport via diffusion (extracellular to periplasm)
   Zinc [extracellular space] <=> Zinc [periplasm]

44. magnesium (Mg+2) transport via diffusion (extracellular to periplasm)
   magnesium [extracellular space] <=> magnesium [periplasm]

Subsystem: Transport, Outer Membrane Porin